# Cardiolipin Biosynthesis CL(18:0/18:2(9Z,12Z)/22:5(7Z,10Z,13Z,16Z,19Z)/22:5(7Z,10Z,13Z,16Z,19Z)) (SMP0093710, PW094731)

Organism: Rattus norvegicus
Category: Metabolite Pathway / Metabolic

## Summary
Cardiolipin (CL) is an important component of the inner mitochondrial membrane where it constitutes about 20% of the total lipid composition. It is essential for the optimal function of numerous enzymes that are involved in mitochondrial energy metabolism (Wikipedia). Cardiolipin biosynthesis occurs mainly in the mitochondria, but there also exists an alternative synthesis route for CDP-diacylglycerol that takes place in the endoplasmic reticulum. This second route may supplement this pathway. All membrane-localized enzymes are coloured dark green in the image. First, dihydroxyacetone phosphate (or glycerone phosphate) from glycolysis is used by the cytosolic enzyme glycerol-3-phosphate dehydrogenase [NAD(+)] to synthesize sn-glycerol 3-phosphate. Second, the mitochondrial outer membrane enzyme glycerol-3-phosphate acyltransferase esterifies an acyl-group to the sn-1 position of sn-glycerol 3-phosphate to form 1-acyl-sn-glycerol 3-phosphate (lysophosphatidic acid or LPA). Third, the enzyme 1-acyl-sn-glycerol-3-phosphate acyltransferase converts LPA into phosphatidic acid (PA or 1,2-diacyl-sn-glycerol 3-phosphate) by esterifying an acyl-group to the sn-2 position of the glycerol backbone. PA is then transferred to the inner mitochondrial membrane to continue cardiolipin synthesis. Fourth, magnesium-dependent phosphatidate cytidylyltransferase catalyzes the conversion of PA into CDP-diacylglycerol. Fifth, CDP-diacylglycerol--glycerol-3-phosphate 3-phosphatidyltransferase synthesizes phosphatidylglycerophosphate (PGP). Sixth, phosphatidylglycerophosphatase and protein-tyrosine phosphatase dephosphorylates PGP to form phosphatidylglycerol (PG). Last, cardiolipin synthase catalyzes the synthesis of cardiolipin by transferring a phosphatidyl group from a second CDP-diacylglycerol to PG. It requires a divalent metal cation cofactor.

## Proteins
Phosphatidate cytidylyltransferase (Cds2, G3V8W2); Phosphatidylglycerophosphatase and protein-tyrosine phosphatase 1 (Ptpmt1, G3V7B6); CDP-diacylglycerol--glycerol-3-phosphate 3-phosphatidyltransferase (Pgs1, D4A5W8); Cardiolipin synthase (CMP-forming) (Crls1, Q5U2V5); Glycerol-3-phosphate dehydrogenase [NAD(+)] (Gpd1l, D3ZAP9); Glycerol-3-phosphate acyltransferase 2, mitochondrial (Gpat2, D3ZI76); 1-acylglycerol-3-phosphate O-acyltransferase 1

## Metabolites
CDP-DG(18:0/18:2(9Z,12Z)); CDP-DG(22:5(7Z,10Z,13Z,16Z,19Z)/22:5(7Z,10Z,13Z,16Z,19Z)); CL(18:0/18:2(9Z,12Z)/22:5(7Z,10Z,13Z,16Z,19Z)/22:5(7Z,10Z,13Z,16Z,19Z)); Coenzyme A; Cytidine monophosphate; Cytidine triphosphate; Dihydroxyacetone phosphate; Glycerol 3-phosphate; Hydrogen Ion; LPA(18:0/0:0); Linoleoyl-CoA; NAD; NADH; PA(18:0/18:2(9Z,12Z)); PG(18:0/18:2(9Z,12Z)); PGP(18:0/18:2(9Z,12Z)); Phosphate; Pyrophosphate; Stearoyl-CoA; Water

## Steps
1. NADH + Dihydroxyacetone phosphate + Hydrogen Ion => NAD + Glycerol 3-phosphate; enzyme: Glycerol-3-phosphate dehydrogenase [NAD(+)], cytoplasmic (Gpd1l)
2. Stearoyl-CoA + Glycerol 3-phosphate => Coenzyme A + LPA(18:0/0:0); enzyme: Glycerol-3-phosphate acyltransferase 2, mitochondrial (Gpat2)
3. Linoleoyl-CoA + LPA(18:0/0:0) => Coenzyme A + PA(18:0/18:2(9Z,12Z)); enzyme: 1-acylglycerol-3-phosphate O-acyltransferase 1
4. Transport: PA(18:0/18:2(9Z,12Z)) [Mitochondrial Outer Membrane] => PA(18:0/18:2(9Z,12Z)) [Mitochondrial Inner Membrane]
5. Cytidine triphosphate + PA(18:0/18:2(9Z,12Z)) => CDP-DG(18:0/18:2(9Z,12Z)) + Pyrophosphate; enzyme: Phosphatidate cytidylyltransferase (Cds2); EC 2.7.7.41
6. CDP-DG(18:0/18:2(9Z,12Z)) + Glycerol 3-phosphate => Cytidine monophosphate + PGP(18:0/18:2(9Z,12Z)); enzyme: CDP-diacylglycerol--glycerol-3-phosphate 3-phosphatidyltransferase (Pgs1); EC 2.7.8.5
7. Water + PGP(18:0/18:2(9Z,12Z)) => PG(18:0/18:2(9Z,12Z)) + Phosphate; enzyme: Phosphatidylglycerophosphatase and protein-tyrosine phosphatase 1 (Ptpmt1)
8. PG(18:0/18:2(9Z,12Z)) + CDP-DG(22:5(7Z,10Z,13Z,16Z,19Z)/22:5(7Z,10Z,13Z,16Z,19Z)) => Cytidine monophosphate + CL(18:0/18:2(9Z,12Z)/22:5(7Z,10Z,13Z,16Z,19Z)/22:5(7Z,10Z,13Z,16Z,19Z)); enzyme: Cardiolipin synthase (CMP-forming) (Crls1)

## Linked pathways
Glycolysis via Dihydroxyacetone phosphate

## References
PMID 15057822, PMID 22673903, PMID 15489334, PMID 15632090